Cysteine and methionine metabolism in Blochmannia endosymbiont of Camponotus (Colobopsis) obliquus
Subsystem of KBase model GCF_000973545.1, a genome-scale metabolic model of Blochmannia endosymbiont of Camponotus (Colobopsis) obliquus. It holds 9 reactions and 7 genes.
The model file names no subsystems; reactions are grouped by the subsystem or pathway that their identifiers have in BiGG, VMH, KEGG or MetaCyc, so a group may be only a fragment of its pathway.

1. acetyl-CoA:L-serine O-acetyltransferase (rxn00423_c0), EC 2.3.1.30
   Acetyl-CoA + L-Serine => CoA + O-Acetyl-L-serine  (cytosol)
   Genes: BOBLI757_RS03040

2. O3-acetyl-L-serine:hydrogen-sulfide 2-amino-2-carboxyethyltransferase (rxn00649_c0), EC 2.5.1.47, 2.5.1.65
   H2S + O-Acetyl-L-serine => Acetate + L-Cysteine  (cytosol)
   Genes: BOBLI757_RS02555

3. O-Acetyl-L-homoserine succinate-lyase (adding cysteine) (rxn02302_c0), EC 2.5.1.48
   L-Cysteine + O-Acetyl-L-homoserine <=> Acetate + H+ + Cystathionine  (cytosol)
   Genes: BOBLI757_RS03015

4. L-Cysteine hydrogen-sulfide-lyase (deaminating; pyruvate-forming) (rxn00566_c0), EC 4.1.99.1, 4.4.1.1, 4.4.1.28
   H2O + L-Cysteine => NH3 + Pyruvate + H+ + H2S  (cytosol)
   Genes: BOBLI757_RS00325

5. 5-Methyltetrahydropteroyltri-L-glutamate:L-homocysteine S-methyltransferase (rxn03052_c0), EC 2.1.1.14
   Homocysteine + 5-Methyltetrahydropteroyltri-L-glutamate <=> L-Methionine + Tetrahydropteroyltri-L-glutamate  (cytosol)
   Genes: BOBLI757_RS03160

6. ATP:L-methionine S-adenosyltransferase (rxn00126_c0), EC 2.5.1.6
   H2O + ATP + L-Methionine => Phosphate + PPi + S-Adenosyl-L-methionine + H+  (cytosol)
   Genes: BOBLI757_RS01265

7. Succinyl-CoA:L-homoserine O-succinyltransferase (rxn01304_c0), EC 2.3.1.46
   Succinyl-CoA + L-Homoserine => CoA + O-Succinyl-L-homoserine  (cytosol)
   Genes: BOBLI757_RS03180

8. O-Succinyl-L-homoserine succinate-lyase (deaminating; 2-oxobutanoate-forming) (rxn00740_c0), EC 2.5.1.48, 4.3.1.-
   H2O + O-Succinyl-L-homoserine => NH3 + Succinate + H+ + 2-Oxobutyrate  (cytosol)
   Genes: BOBLI757_RS03015

9. 5-Methyltetrahydrofolate:L-homocysteine S-methyltransferase (rxn00693_c0), EC 2.1.1.13
   Homocysteine + 5-Methyltetrahydrofolate => L-Methionine + Tetrahydrofolate  (cytosol)

Genes: BOBLI757_RS03040, BOBLI757_RS02555, BOBLI757_RS03160, BOBLI757_RS00325, BOBLI757_RS01265, BOBLI757_RS03015, BOBLI757_RS03180